Fatty acid synthesis in an organism or community that the file does not name
Subsystem of SRR9205796.asm1 (Gibbons-Lab/2021_microbiome_course_data), a genome-scale metabolic model of an organism or community that the file does not name. It holds 4 reactions and 7 genes.
The model file names no subsystems; reactions are grouped by the subsystem or pathway that their identifiers have in BiGG, VMH, KEGG or MetaCyc, so a group may be only a fragment of its pathway.

1. Fatty acid biosynthesis (n-C14:1) (FASC141ACP)
   Dodecanoyl-ACP (n-C12:0ACP) + 2 H+ + Malonyl-[acyl-carrier protein] + Nicotinamide adenine dinucleotide phosphate - reduced → Acyl carrier protein + CO2 + H2O + Nicotinamide adenine dinucleotide phosphate + Cis-tetradec-7-enoyl-[acyl-carrier protein] (n-C14:1)  (cytosol)
   Genes: (k141_113_133 and k141_126_44 and k141_1_218 and k141_47_442 and k141_98_57) or (k141_113_133 and k141_126_44 and k141_36_168 and k141_47_442 and k141_98_57)

2. B-ketoacyl synthetase (octadecanoate) (KAS13), EC 2.3.1.41
   Acetyl-CoA + 23 H+ + 8 Malonyl CoA + 16 Nicotinamide adenine dinucleotide phosphate - reduced → 8 CO2 + 9 Coenzyme A + 7 H2O + 16 Nicotinamide adenine dinucleotide phosphate + Octadecanoate (n-C18:0)  (cytosol)
   Genes: (k141_1_218 and k141_38_3 and k141_47_442 and k141_98_57) or (k141_113_133 and k141_1_218 and k141_38_3 and k141_47_442 and k141_98_57)

3. B-ketoacyl synthetase (n-C18:1) (KAS17)
   Acetyl-CoA + 22 H+ + 8 Malonyl CoA + 15 Nicotinamide adenine dinucleotide phosphate - reduced → 8 CO2 + 9 Coenzyme A + 7 H2O + 15 Nicotinamide adenine dinucleotide phosphate + Octadecenoate (n-C18:1)  (cytosol)
   Genes: (k141_1_218 and k141_38_3 and k141_47_442 and k141_98_57) or (k141_113_133 and k141_1_218 and k141_38_3 and k141_47_442 and k141_98_57)

4. B-ketoacyl synthetase (n-C16:1) (KAS7)
   Acetyl-CoA + 19 H+ + 7 Malonyl CoA + 13 Nicotinamide adenine dinucleotide phosphate - reduced → 7 CO2 + 8 Coenzyme A + 6 H2O + Hexadecenoate (n-C16:1) + 13 Nicotinamide adenine dinucleotide phosphate  (cytosol)
   Genes: (k141_1_218 and k141_38_3 and k141_47_442 and k141_98_57) or (k141_113_133 and k141_1_218 and k141_38_3 and k141_47_442 and k141_98_57)